One subsystem of AGORA2 Salmonella enterica subsp enterica serovar Montevideo str SARB31, a genome-scale metabolic model of Salmonella enterica subsp enterica serovar Montevideo str SARB31, version 2.01: 4 reactions and 6 genes.

- 25(S)-trihydroxycoprostanoyl-CoA + NAD+ ⇌ 3a,7a-Dihydroxy-5b-24-oxocholestanoyl-CoA + H+ + NADH in the cytosol. 3alpha,7alpha,24-trihydroxy-5beta-cholestanoyl-CoA oxidoreductase (NAD), encoded by SEEM031_RS37305 or SEEM031_RS33685.
- H2O + cholesterol ester ⇌ R total 2 position + cholesterol + H+ in the cytosol. cholesterol ester acylhydrolase, encoded by WP_000210991.1.
- 11-deoxycorticosterone ⇌ 20-Hydroxy-3-oxopregn-4-en-21-al in the cytosol. 11-Deoxycorticosterone ketol-isomerase, encoded by WP_000724126.1 or SEEM031_RS24665.
- 3beta-hydroxyandrost-5-en-17-one 3-sulfate(1-) + H2O → 3beta-hydroxyandrost-5-en-17-one + H+ + sulfate in the cytosol. Steryl-Sulfatase (EC 3.1.6.2), encoded by SEEM031_RS39485.

Subsystem: Steroid metabolism